One subsystem of AGORA2 Lactobacillus rhamnosus HN001, a genome-scale metabolic model of Lactobacillus rhamnosus HN001, version 2.01: 14 reactions and 18 genes.
Reactions are grouped by the subsystem they have in other AGORA2 strains.

reaction | equation | compartment | EC | gene rule | PMID
Phosphoacetylglucosamine Mutase | N-acetyl-D-glucosamine 6-phosphate(2-) <=> N-Acetyl-D-glucosamine 1-phosphate | cytoplasm | 5.4.2.3 | LRH_RS01895 or WP_005687644.1 | -
UDP-N-Acetylglucosamine Diphosphorylase | N-Acetyl-D-glucosamine 1-phosphate + H+ + UTP => Diphosphate + UDP-N-acetyl-alpha-D-glucosamine(2-) | cytoplasm | 2.7.7.23 | 486408.6.996_5_4.peg | -
UDP-N-acetylglucosamine 2-epimerase | UDP-N-acetyl-alpha-D-glucosamine(2-) <=> UDP-N-acetyl-D-mannosamine | cytoplasm | 5.1.3.14 | - | -
beta-1,4-N-acetylmannosaminyltransferase | UDP-N-acetyl-D-mannosamine + Undecaprenyl diphospho N-acetyl-glucosamine <=> N-Acetyl-beta-D-mannosaminyl-1,4-N-acetyl-D- glucosaminyldiphosphoundecaprenol + H+ + UDP | cytoplasm | 2.4.1.187 | - | -
UDP-N-Acetylglucosamine 4-Epimerase | UDP-N-acetyl-alpha-D-glucosamine(2-) <=> UDP-N-acetyl-D-galactosamine(2-) | cytoplasm | 5.1.3.7 | LRH_RS12885 or LRH_RS02940 | -
UDP-N-acetylglucosamine 1-carboxyvinyltransferase (EC 2.5.1.7) | Phosphoenolpyruvate + UDP-N-acetyl-alpha-D-glucosamine(2-) <=> phosphate + UDP-N-acetyl-3-O-(1-carboxyvinyl)-D-glucosamine | cytoplasm | 2.5.1.7 | WP_005686643.1 or LRH_RS04185 | -
N-acetylneuraminate synthase | N-acetyl-D-mannosamine + H2O + Phosphoenolpyruvate => N-acetylneuraminate + phosphate | cytoplasm | 2.5.1.56, 4.1.3.19 | WP_005687217.1 | -
N-Acetylglucosamine-6-Phosphate Deacetylase | N-acetyl-D-glucosamine 6-phosphate(2-) + H2O => Acetate + D-Glucosamine 6-phosphate | cytoplasm | 3.5.1.25 | LRH_RS08095 or nagA or LRH_RS01955 or nagA | -
Glucosamine-6-Phosphate Deaminase | D-Glucosamine 6-phosphate + H2O => D-Fructose 6-phosphate + Ammonium | cytoplasm | 3.5.99.6 | LRH_RS06715 or nagB | -
Glutamine-Fructose-6-Phosphate Transaminase | D-Fructose 6-phosphate + L-glutamine => D-Glucosamine 6-phosphate + L-glutamate | cytoplasm | 2.6.1.16 | 486408.6.463.peg | -
N-Acetyl-D-Mannosamine Kinase | N-acetyl-D-mannosamine + ATP => N-acetyl-D-mannosamine 6-phosphate(2-) + ADP + H+ | cytoplasm | 2.7.1.60 | LRH_RS04455 or WP_005686547.1 | -
N-Acetylneuraminate 9-Phosphate Pyruvate-Lyase (Pyruvate-Phosphorylating) | N-acetyl-D-mannosamine 6-phosphate(2-) + H2O + Phosphoenolpyruvate => N-Acetylneuraminate 9-phosphate + phosphate | cytoplasm | 2.5.1.57 | WP_005687217.1 | -
UDPglucosamine 4-epimerase | UDP-glucosamine <=> UDP-galactosamine | cytoplasm | - | LRH_RS12885 or LRH_RS02940 | -
UDPgalactopyranose mutase | UDP-D-galactose(2-) => UDP-D-galacto-1,4-furanose | cytoplasm | 5.4.99.9 | WP_005686253.1 or LRH_RS05130 | -

Subsystem: Aminosugar metabolism